One subsystem of BiGGr 562_46747, a genome-scale metabolic model of Escherichia coli (genome 562.46747): 68 reactions and 68 genes.
The model file names no subsystems; reactions are grouped by the subsystem or pathway that their identifiers have in BiGG, VMH, KEGG or MetaCyc, so a group may be only a fragment of its pathway.

reaction | equation | compartment | EC | gene rule | PMID
sulfate transport via ABC system (periplasm) | ATP(4-) [cytosol] + H2O [cytosol] + sulfate [periplasm] => ADP(3-) [cytosol] + hydron [cytosol] + phosphate [cytosol] + sulfate [cytosol] | several | 3.6.3.25 | (ELIBEJHI_01409 and ELIBEJHI_01408 and ELIBEJHI_01410 and ELIBEJHI_01407) or (ELIBEJHI_03960 and ELIBEJHI_03959 and ELIBEJHI_03961) or (ELIBEJHI_01410 and ELIBEJHI_01409 and ELIBEJHI_01408 and ELIBEJHI_05244) | -
nitrite transport in via proton symport, reversible (periplasm) | hydron [periplasm] + nitrite [periplasm] <=> hydron [cytosol] + nitrite [cytosol] | several | - | ELIBEJHI_02986 or ELIBEJHI_00465 | -
chloride transport out via proton antiport (2:1) (periplasm) | 2 chloride [periplasm] + hydron [cytosol] => 2 chloride [cytosol] + hydron [periplasm] | several | - | ELIBEJHI_04605 | -
potassium transport in via proton symport (periplasm) | hydron [periplasm] + potassium(1+) [periplasm] => hydron [cytosol] + potassium(1+) [cytosol] | several | - | (ELIBEJHI_05319 and ELIBEJHI_02845 and ELIBEJHI_00530) or ELIBEJHI_02961 or ELIBEJHI_05420 | -
selenate glutathione reductase | 4 glutathionate(1-) + 2 hydron + selenite(2-) => selenodiglutathione(2-) + glutathione disulfide(2-) + 3 H2O | cytosol | - | - | -
selenate glutathione reductase II | selenodiglutathione(2-) + hydron + NADPH(4-) => glutathioselenol(1-) + glutathionate(1-) + NADP(3-) | cytosol | - | - | -
selenate glutathione reductase III | glutathioselenol(1-) + NADPH(4-) => glutathionate(1-) + NADP(3-) + selanide | cytosol | - | - | -
arsenate reductase | arsenate(3-) + 2 glutathionate(1-) => arsenite(3-) + glutathione disulfide(2-) + H2O | cytosol | 1.20.4.1 | ELIBEJHI_01344 | -
magnesium (Mg+2) transport in/out via proton antiport (periplasm) | 2 hydron [cytosol] + magnesium(2+) [periplasm] <=> 2 hydron [periplasm] + magnesium(2+) [cytosol] | several | - | - | -
aerobactin secretion (to periplasm) | aerobactinate(3-) [cytosol] + hydron [periplasm] => aerobactinate(3-) [periplasm] + hydron [cytosol] | several | - | - | -
enterochelin transport (secretion periplasm) | enterobactin [periplasm] + hydron [periplasm] => enterobactin [extracellular space] + hydron [cytosol] | several | - | ELIBEJHI_00773 | -
ferroxidase | 4 iron(2+) + 4 hydron + dioxygen => 4 iron(3+) + 2 H2O | periplasm | 1.16.3.1 | ELIBEJHI_04637 or ELIBEJHI_00496 | -
iron (III) transport via ABC system (periplasm to cytoplasm) | ATP(4-) [cytosol] + iron(3+) [periplasm] + H2O [cytosol] => ADP(3-) [cytosol] + iron(3+) [cytosol] + hydron [cytosol] + phosphate [cytosol] | several | 3.6.3.30 | - | -
cadmium (Cd+2) transport out via proton antiport (periplasm) | cadmium(2+) [cytosol] + hydron [periplasm] => cadmium(2+) [periplasm] + hydron [cytosol] | several | - | ELIBEJHI_05246 or ELIBEJHI_03972 | -
cadmium (+2) transport in via permease (no H+) | cadmium(2+) [periplasm] => cadmium(2+) [cytosol] | several | - | ELIBEJHI_00769 | -
Cadmium (Cd+2) ABC transporter (periplasm) | ATP(4-) [cytosol] + cadmium(2+) [cytosol] + H2O [cytosol] => ADP(3-) [cytosol] + cadmium(2+) [periplasm] + hydron [cytosol] + phosphate [cytosol] | several | 3.6.3.3, 3.6.3.46 | ELIBEJHI_00365 | -
iron (II) transport in via proton symport (periplasm) | iron(2+) [periplasm] + hydron [periplasm] => iron(2+) [cytosol] + hydron [cytosol] | several | - | ELIBEJHI_01439 | -
iron (Fe+2) transport out via proton antiport (periplasm) | iron(2+) [cytosol] + hydron [periplasm] => iron(2+) [periplasm] + hydron [cytosol] | several | - | ELIBEJHI_05246 | -
iron (II) transport via ABC system (periplasm) | ATP(4-) [cytosol] + iron(2+) [periplasm] + H2O [cytosol] => ADP(3-) [cytosol] + iron(2+) [cytosol] + hydron [cytosol] + phosphate [cytosol] | several | - | ELIBEJHI_00431 | -
iron (+2) transport in via permease (no H+) | iron(2+) [periplasm] => iron(2+) [cytosol] | several | - | ELIBEJHI_00769 | -
sodium proton antiporter (H:NA is 1.5) (periplasm) | 3 hydron [periplasm] + 2 sodium(1+) [cytosol] => 3 hydron [cytosol] + 2 sodium(1+) [periplasm] | several | - | ELIBEJHI_03033 | -
calcium / sodium antiporter (1:1) | calcium(2+) [cytosol] + sodium(1+) [periplasm] <=> calcium(2+) [periplasm] + sodium(1+) [cytosol] | several | - | ELIBEJHI_00617 | -
sodium proton antiporter (H:NA is 2) (periplasm) | 2 hydron [periplasm] + sodium(1+) [cytosol] => 2 hydron [cytosol] + sodium(1+) [periplasm] | several | - | ELIBEJHI_04743 | -
sodium transport out via proton antiport (cytoplasm to periplasm) | hydron [periplasm] + sodium(1+) [cytosol] => hydron [cytosol] + sodium(1+) [periplasm] | several | - | ELIBEJHI_03832 or ELIBEJHI_02994 | -
zinc (Zn+2) transport out via proton antiport (periplasm) | hydron [periplasm] + zinc(2+) [cytosol] => hydron [cytosol] + zinc(2+) [periplasm] | several | - | ELIBEJHI_05246 or ELIBEJHI_03972 | -
zinc (Zn+2) transport via ABC system (periplasm) | ATP(4-) [cytosol] + H2O [cytosol] + zinc(2+) [periplasm] => ADP(3-) [cytosol] + hydron [cytosol] + phosphate [cytosol] + zinc(2+) [cytosol] | several | 3.6.3.5 | ELIBEJHI_02134 and ELIBEJHI_02135 and ELIBEJHI_02136 | -
Zinc (Zn+2) ABC transporter, efflux (periplasm) | ATP(4-) [cytosol] + H2O [cytosol] + zinc(2+) [cytosol] => ADP(3-) [cytosol] + hydron [cytosol] + phosphate [cytosol] + zinc(2+) [periplasm] | several | 3.6.3.5 | ELIBEJHI_00365 | -
zinc transport in via permease (no H+) | zinc(2+) [periplasm] => zinc(2+) [cytosol] | several | - | ELIBEJHI_00769 | -
potassium transport out via proton antiport (periplasm) | hydron [periplasm] + potassium(1+) [cytosol] => hydron [cytosol] + potassium(1+) [periplasm] | several | - | ELIBEJHI_00482 or ELIBEJHI_04711 or ELIBEJHI_02994 or ELIBEJHI_03832 | -
Potassium ABC transporter (periplasm) | ATP(4-) [cytosol] + H2O [cytosol] + potassium(1+) [periplasm] => ADP(3-) [cytosol] + hydron [cytosol] + potassium(1+) [cytosol] + phosphate [cytosol] | several | 3.6.3.10, 3.6.3.12 | ELIBEJHI_04032 and ELIBEJHI_04033 and ELIBEJHI_04034 | -
mercury (Hg+2) transport out via proton antiport (periplasm) | hydron [periplasm] + mercury(2+) [cytosol] => hydron [cytosol] + mercury(2+) [periplasm] | several | - | ELIBEJHI_05246 | -
sulfate transport in via proton symport (periplasm to cytoplasm) | hydron [periplasm] + sulfate [periplasm] => hydron [cytosol] + sulfate [cytosol] | several | - | ELIBEJHI_01418 | -
Cuprous Oxidase (Cu+1) | 4 copper(1+) + 4 hydron + dioxygen => 4 copper(2+) + 2 H2O | periplasm | 1.16.3 | ELIBEJHI_04637 | -
copper transport in via permease (no H+) | copper(2+) [periplasm] => copper(2+) [cytosol] | several | - | ELIBEJHI_00769 | -
Copper (Cu+2) ABC transporter (periplasm) | ATP(4-) [cytosol] + copper(2+) [cytosol] + H2O [cytosol] => ADP(3-) [cytosol] + copper(2+) [periplasm] + hydron [cytosol] + phosphate [cytosol] | several | 3.6.3, 3.6.3.4 | ELIBEJHI_00365 | -
cobalt (Co+2) transport out via proton antiport (periplasm) | cobalt(2+) [cytosol] + hydron [periplasm] => cobalt(2+) [periplasm] + hydron [cytosol] | several | - | ELIBEJHI_03972 or ELIBEJHI_05246 | -
cobalt transport in via permease (no H+) | cobalt(2+) [periplasm] => cobalt(2+) [cytosol] | several | - | ELIBEJHI_00769 or ELIBEJHI_05351 | -
Cobalt (Co+2) ABC transporter (periplasm) | ATP(4-) [cytosol] + cobalt(2+) [cytosol] + H2O [cytosol] => ADP(3-) [cytosol] + cobalt(2+) [periplasm] + hydron [cytosol] + phosphate [cytosol] | several | - | ELIBEJHI_00365 | -
calcium (Ca+2) transport out via proton antiport (periplasm) | calcium(2+) [cytosol] + hydron [periplasm] => calcium(2+) [periplasm] + hydron [cytosol] | several | - | ELIBEJHI_02994 | -
nickle (Ni+2) transport out via proton antiport (periplasm) | hydron [periplasm] + nickel(2+) [cytosol] => hydron [cytosol] + nickel(2+) [periplasm] | several | - | ELIBEJHI_05246 or ELIBEJHI_03972 | -
nickel transport via ABC system (uptake, periplasm) | ATP(4-) [cytosol] + H2O [cytosol] + nickel(2+) [periplasm] => ADP(3-) [cytosol] + hydron [cytosol] + nickel(2+) [cytosol] + phosphate [cytosol] | several | 3.6.3.24 | (ELIBEJHI_00336 and ELIBEJHI_00340 and ELIBEJHI_00337 and ELIBEJHI_00339 and ELIBEJHI_00338) or ELIBEJHI_04900 | -
Nickle (Ni+2) ABC transporter (periplasm) | ATP(4-) [cytosol] + H2O [cytosol] + nickel(2+) [cytosol] => ADP(3-) [cytosol] + hydron [cytosol] + nickel(2+) [periplasm] + phosphate [cytosol] | several | 3.6.3.24 | ELIBEJHI_00365 | -
nickel (+2) transport in via permease (no H+) | nickel(2+) [periplasm] => nickel(2+) [cytosol] | several | - | ELIBEJHI_05351 | -
manganese (Mn+2) transport out via proton antiport (periplasm) | hydron [periplasm] + manganese(2+) [cytosol] => hydron [cytosol] + manganese(2+) [periplasm] | several | - | ELIBEJHI_05246 or ELIBEJHI_03972 | -
manganese transport in via permease (no H+) | manganese(2+) [periplasm] => manganese(2+) [cytosol] | several | - | ELIBEJHI_00769 | -
phosphate reversible transport via symport (periplasm) | hydron [periplasm] + phosphate [periplasm] => hydron [cytosol] + phosphate [cytosol] | several | - | ELIBEJHI_00317 or ELIBEJHI_00821 | -
nitrate transport in via nitrite antiport (periplasm) | nitrite [cytosol] + nitrate [periplasm] => nitrite [periplasm] + nitrate [cytosol] | several | - | ELIBEJHI_02986 or ELIBEJHI_02638 | -
Enterochelin Esterase | enterobactin + 3 H2O => 3 N-(2,3-dihydroxybenzoyl)-L-serinate + 3 hydron | cytosol | 3.1.1 | ELIBEJHI_04142 | -
Copper (Cu +1) ABC transporter (periplasm) | ATP(4-) [cytosol] + copper(1+) [cytosol] + H2O [cytosol] => ADP(3-) [cytosol] + copper(1+) [periplasm] + hydron [cytosol] + phosphate [cytosol] | several | 3.6.3.54 | ELIBEJHI_04228 | -
Mercury (Hg+2) ABC transporter (periplasm) | ATP(4-) [cytosol] + H2O [cytosol] + mercury(2+) [cytosol] => ADP(3-) [cytosol] + hydron [cytosol] + mercury(2+) [periplasm] + phosphate [cytosol] | several | - | ELIBEJHI_00365 | -
silver transport out via proton antiport | silver(1+) [cytosol] + hydron [extracellular space] => silver(1+) [extracellular space] + hydron [cytosol] | several | - | ELIBEJHI_04156 and ELIBEJHI_04154 and ELIBEJHI_04155 and ELIBEJHI_04153 | -
ammonia reversible transport (periplasm) | ammonium [periplasm] <=> ammonium [cytosol] | several | - | ELIBEJHI_04261 | -
phosphate transport via ABC system (uptake, periplasm) | ATP(4-) [cytosol] + H2O [cytosol] + phosphate [periplasm] => ADP(3-) [cytosol] + hydron [cytosol] + 2 phosphate [cytosol] | several | 3.6.3.27 | ELIBEJHI_00022 and ELIBEJHI_00020 and ELIBEJHI_00019 and ELIBEJHI_00021 | -
tungstate transport via ABC system (periplasm) | ATP(4-) [cytosol] + H2O [cytosol] + tungstate [periplasm] => ADP(3-) [cytosol] + hydron [cytosol] + phosphate [cytosol] + tungstate [cytosol] | several | 3.6.3.55 | ELIBEJHI_03960 and ELIBEJHI_03959 and ELIBEJHI_03961 | -
molybdate transport via ABC system (periplasm) | ATP(4-) [cytosol] + H2O [cytosol] + molybdate [periplasm] => ADP(3-) [cytosol] + hydron [cytosol] + molybdate [cytosol] + phosphate [cytosol] | several | 3.6.3.29 | (ELIBEJHI_03960 and ELIBEJHI_03959 and ELIBEJHI_03961) or (ELIBEJHI_01410 and ELIBEJHI_01409 and ELIBEJHI_01408 and ELIBEJHI_05244) or (ELIBEJHI_01407 and ELIBEJHI_01410 and ELIBEJHI_01409 and ELIBEJHI_01408) | -
Magnesium (Mg+2) ABC transporter (ubtake, periplasm) | ATP(4-) [cytosol] + H2O [cytosol] + magnesium(2+) [periplasm] => ADP(3-) [cytosol] + hydron [cytosol] + magnesium(2+) [cytosol] + phosphate [cytosol] | several | 3.6.3.2 | ELIBEJHI_04900 | -
magnesium (+2) transport in via diffusion | magnesium(2+) [periplasm] => magnesium(2+) [cytosol] | several | - | ELIBEJHI_05351 | -
selenatenate transport via ABC system (periplasm) | ATP(4-) [cytosol] + H2O [cytosol] + selenate [periplasm] => ADP(3-) [cytosol] + hydron [cytosol] + phosphate [cytosol] + selenate [cytosol] | several | - | (ELIBEJHI_01409 and ELIBEJHI_01410 and ELIBEJHI_01407 and ELIBEJHI_01408) or (ELIBEJHI_01409 and ELIBEJHI_01410 and ELIBEJHI_05244 and ELIBEJHI_01408) | -
selenate reductase | menaquinol-8 + selenate => H2O + menaquinone-8 + selenite(2-) | cytosol | - | ELIBEJHI_02415 and ELIBEJHI_02414 and ELIBEJHI_02416 and ELIBEJHI_02417 | -
chloride ion transport in via diffusion (periplasm) | chloride [periplasm] => chloride [cytosol] | several | - | ELIBEJHI_02412 | -
phosphate export via facillated diffusion (periplasm) | phosphate [cytosol] => phosphate [periplasm] | several | - | ELIBEJHI_05133 | -
aminoalkylphosphonate N-acetyltransferase | acetyl-CoA(4-) + (aminomethyl)phosphonate(1-) => (acetamidomethyl)phosphonate(1-) + coenzyme A(4-) | cytosol | - | ELIBEJHI_05049 | -
selenite ABC transporter (periplasm) | ATP(4-) [cytosol] + H2O [cytosol] + selenite(2-) [periplasm] => ADP(3-) [cytosol] + hydron [cytosol] + phosphate [cytosol] + selenite(2-) [cytosol] | several | - | (ELIBEJHI_01409 and ELIBEJHI_01410 and ELIBEJHI_01407 and ELIBEJHI_01408) or (ELIBEJHI_01409 and ELIBEJHI_01410 and ELIBEJHI_05244 and ELIBEJHI_01408) | -
o2 transport via diffusion (periplasm) | dioxygen [periplasm] <=> dioxygen [cytosol] | several | - | none (spontaneous) | -
Hydrogen sulfide oxidation | hydrogen sulfide + 2 dioxygen => 2 hydron + sulfate | cytosol | - | - | -
NO transport (diffusion) | nitric oxide [periplasm] <=> nitric oxide [cytosol] | several | - | none (spontaneous) | -
nitrious oxide transport (diffusion) | dinitrogen oxide [periplasm] <=> dinitrogen oxide [cytosol] | several | - | none (spontaneous) | -
SO2 transport via diffusion (periplasm) | sulfur dioxide [periplasm] <=> sulfur dioxide [cytosol] | several | - | none (spontaneous) | -

Subsystem: Inorganic Ion Transport and Metabolism